# Citrate cycle (TCA cycle) - Bacillus cereus ATCC 10987
KEGG pathway bca00020
Organism: Bacillus cereus ATCC 10987 (Prokaryotes > Bacteria > Bacilli > Bacillus)
Genes are placed on KEGG's reference pathway by orthology. The organism may not use every step.
Class: Metabolism > Carbohydrate metabolism

The citrate cycle (TCA cycle, Krebs cycle) is an important aerobic pathway for the final steps of the oxidation of carbohydrates and fatty acids. The cycle starts with acetyl-CoA, the activated form of acetate, derived from glycolysis and pyruvate oxidation for carbohydrates and from beta oxidation of fatty acids. The two-carbon acetyl group in acetyl-CoA is transferred to the four-carbon compound of oxaloacetate to form the six-carbon compound of citrate. In a series of reactions two carbons in citrate are oxidized to CO2 and the reaction pathway supplies NADH for use in the oxidative phosphorylation and other metabolic processes. The pathway also supplies important precursor metabolites including 2-oxoglutarate. At the end of the cycle the remaining four-carbon part is transformed back to oxaloacetate. According to the genome sequence data, many organisms seem to lack genes for the full cycle, but contain genes for specific segments.

Citrate cycle (TCA cycle, Krebs cycle) (module M00009, complete in this genome)
1) Acetyl-CoA + Oxaloacetate <=> Citrate. Citrate + CoA <=> Acetyl-CoA + H2O + Oxaloacetate (R00351, EC 2.3.3.1, 2.3.3.5). Catalysed by citrate synthase: mmgD (BCE_2376); 2-methylcitrate synthase: citZ (BCE_4725).
2) Citrate <=> Isocitrate. Citrate <=> cis-Aconitate + H2O (R01325, EC 4.2.1.3). Catalysed by aconitate hydratase A / 2-methylisocitrate dehydratase: acnA (BCE_3635). Then: Isocitrate <=> cis-Aconitate + H2O (R01900, EC 4.2.1.3). Catalysed by aconitate hydratase A / 2-methylisocitrate dehydratase: acnA. Alternatively: Citrate <=> Isocitrate (R01324, EC 4.2.1.3). Catalysed by aconitate hydratase A / 2-methylisocitrate dehydratase: acnA.
3) Isocitrate => 2-Oxoglutarate. Isocitrate + NADP+ <=> Oxalosuccinate + NADPH + H+ (R01899, EC 1.1.1.42). Catalysed by isocitrate dehydrogenase: citC (BCE_4724). Then: Oxalosuccinate <=> 2-Oxoglutarate + CO2 (R00268, EC 1.1.1.42). Catalysed by isocitrate dehydrogenase: citC. Alternatively: Isocitrate + NADP+ <=> 2-Oxoglutarate + CO2 + NADPH + H+ (R00267, EC 1.1.1.42). Catalysed by isocitrate dehydrogenase: citC.
4) 2-Oxoglutarate + Enzyme N6-(lipoyl)lysine => [Dihydrolipoyllysine-residue succinyltransferase] S-succinyldihydrolipoyllysine. 2-Oxoglutarate + Thiamin diphosphate <=> 3-Carboxy-1-hydroxypropyl-ThPP + CO2 (R00621, EC 1.2.4.2). Catalysed by 2-oxoglutarate dehydrogenase E1 component: odhA (BCE_1380). Then: 3-Carboxy-1-hydroxypropyl-ThPP + Enzyme N6-(lipoyl)lysine <=> [Dihydrolipoyllysine-residue succinyltransferase] S-succinyldihydrolipoyllysine + Thiamin diphosphate (R03316, EC 1.2.4.2). Catalysed by 2-oxoglutarate dehydrogenase E1 component: odhA. Alternatively: 2-Oxoglutarate + Enzyme N6-(lipoyl)lysine <=> [Dihydrolipoyllysine-residue succinyltransferase] S-succinyldihydrolipoyllysine + CO2 (R01700, EC 1.2.4.2). Catalysed by 2-oxoglutarate dehydrogenase E1 component: odhA.
5) [Dihydrolipoyllysine-residue succinyltransferase] S-succinyldihydrolipoyllysine <=> Succinyl-CoA + Enzyme N6-(dihydrolipoyl)lysine. Succinyl-CoA + Enzyme N6-(dihydrolipoyl)lysine <=> CoA + [Dihydrolipoyllysine-residue succinyltransferase] S-succinyldihydrolipoyllysine (R02570, EC 2.3.1.61). Catalysed by 2-oxoglutarate dehydrogenase E2 component (dihydrolipoamide succinyltransferase): odhB (BCE_1379).
6) Enzyme N6-(dihydrolipoyl)lysine <=> Enzyme N6-(lipoyl)lysine. Enzyme N6-(dihydrolipoyl)lysine + NAD+ <=> Enzyme N6-(lipoyl)lysine + NADH + H+ (R07618, EC 1.8.1.4). Catalysed by dihydrolipoyl dehydrogenase: acoL (BCE_2801), pdhD (BCE_4018), bfmbC (BCE_4235).
* Alternative to steps 4-5: 2-Oxoglutarate <=> Succinyl-CoA. 2 Reduced ferredoxin + Succinyl-CoA + CO2 + 2 H+ <=> 2 Oxidized ferredoxin + 2-Oxoglutarate + CoA (R01197, EC 1.2.7.11, 1.2.7.3). Catalysed by 2-oxoglutarate/2-oxoacid ferredoxin oxidoreductase subunit alpha: BCE_3809; 2-oxoglutarate/2-oxoacid ferredoxin oxidoreductase subunit beta: BCE_3808.
7) Succinyl-CoA <=> Succinate. ATP + Succinate + CoA <=> ADP + Orthophosphate + Succinyl-CoA (R00405, EC 6.2.1.5). Catalysed by succinyl-CoA synthetase alpha subunit: sucD (BCE_3877); succinyl-CoA synthetase beta subunit: sucC (BCE_3878). Alternatively: Succinyl-CoA + Acetate <=> Acetyl-CoA + Succinate (R10343, EC 2.8.3.18). Catalysed by succinyl-CoA:acetate CoA-transferase: BCE_1948.
8) Succinate <=> Fumarate. Quinone + Succinate <=> Hydroquinone + Fumarate (R02164, EC 1.3.5.1). Catalysed by succinate dehydrogenase flavoprotein subunit: sdhA (BCE_4644); succinate dehydrogenase iron-sulfur subunit: sdhB (BCE_4643); succinate dehydrogenase cytochrome b subunit: sdhC (BCE_4645).
9) Fumarate <=> (S)-Malate. (S)-Malate <=> Fumarate + H2O (R01082, EC 4.2.1.2). Catalysed by fumarate hydratase, class I: fumA (BCE_0539); fumarate hydratase, class II: fumC (BCE_1841).
10) (S)-Malate => Oxaloacetate. (S)-Malate + NAD+ <=> Oxaloacetate + NADH + H+ (R00342, EC 1.1.1.37). Catalysed by malate dehydrogenase: mdh (BCE_4723). Alternatively: (S)-Malate + Quinone <=> Oxaloacetate + Hydroquinone (R00361, EC 1.1.5.4). Catalysed by malate dehydrogenase (quinone): mqo (BCE_3011).

Pyruvate oxidation, pyruvate => acetyl-CoA (module M00307, complete in this genome)
1) Pyruvate + Thiamin diphosphate => 2-(alpha-Hydroxyethyl)thiamine diphosphate. Pyruvate + Thiamin diphosphate <=> 2-(alpha-Hydroxyethyl)thiamine diphosphate + CO2 (R00014, EC 1.2.4.1). Catalysed by pyruvate dehydrogenase E1 component subunit alpha: pdhA (BCE_4021); pyruvate dehydrogenase E1 component subunit beta: pdhB (BCE_4020).
2) 2-(alpha-Hydroxyethyl)thiamine diphosphate + Enzyme N6-(lipoyl)lysine <=> [Dihydrolipoyllysine-residue acetyltransferase] S-acetyldihydrolipoyllysine + Thiamin diphosphate (R03270, EC 1.2.4.1). Catalysed by pyruvate dehydrogenase E1 component subunit alpha: pdhA; pyruvate dehydrogenase E1 component subunit beta: pdhB.
3) [Dihydrolipoyllysine-residue acetyltransferase] S-acetyldihydrolipoyllysine <=> Acetyl-CoA + Enzyme N6-(dihydrolipoyl)lysine. Acetyl-CoA + Enzyme N6-(dihydrolipoyl)lysine <=> CoA + [Dihydrolipoyllysine-residue acetyltransferase] S-acetyldihydrolipoyllysine (R02569, EC 2.3.1.12). Catalysed by pyruvate dehydrogenase E2 component (dihydrolipoyllysine-residue acetyltransferase): acoC (BCE_2802), pdhC (BCE_4019).
* Alternative to steps 1-3: Pyruvate => Acetyl-CoA. Pyruvate + CoA + NAD+ <=> Acetyl-CoA + CO2 + NADH + H+ (R00209, EC 1.2.1.104). Catalysed by pyruvate dehydrogenase E1 component subunit alpha: pdhA; pyruvate dehydrogenase E1 component subunit beta: pdhB; dihydrolipoyl dehydrogenase: acoL, pdhD, bfmbC; pyruvate dehydrogenase E2 component (dihydrolipoyllysine-residue acetyltransferase): acoC, pdhC. Alternatively: 2 Reduced ferredoxin + Acetyl-CoA + CO2 + 2 H+ <=> 2 Oxidized ferredoxin + Pyruvate + CoA (R01196, EC 1.2.7.11). Catalysed by 2-oxoglutarate/2-oxoacid ferredoxin oxidoreductase subunit alpha: BCE_3809; 2-oxoglutarate/2-oxoacid ferredoxin oxidoreductase subunit beta: BCE_3808.
4) Enzyme N6-(dihydrolipoyl)lysine <=> Enzyme N6-(lipoyl)lysine. Reaction R07618 (acoL, pdhD, bfmbC), as in step 6 of module M00009.

Further reactions
* Oxaloacetate => Phosphoenolpyruvate. ATP + Oxaloacetate <=> ADP + Phosphoenolpyruvate + CO2 (R00341, EC 4.1.1.49). Catalysed by phosphoenolpyruvate carboxykinase (ATP): pckA (BCE_4916).
* Pyruvate => Oxaloacetate. ATP + Pyruvate + HCO3- <=> ADP + Orthophosphate + Oxaloacetate (R00344, EC 6.4.1.1). Catalysed by pyruvate carboxylase: pyc (BCE_3994).

Modules complete in this genome
* Citrate cycle, first carbon oxidation, oxaloacetate => 2-oxoglutarate (M00010)
* Citrate cycle, second carbon oxidation, 2-oxoglutarate => oxaloacetate (M00011)
* Gluconeogenesis, oxaloacetate => fructose-6P (M00003)
* Citrate cycle (TCA cycle, Krebs cycle) (M00009)
* Pyruvate oxidation, pyruvate => acetyl-CoA (M00307)
* Methylcitrate cycle (M00982)
